# Monobactam biosynthesis - Bacillus thuringiensis Al Hakam
KEGG pathway btl00261
Organism: Bacillus thuringiensis Al Hakam (Prokaryotes > Bacteria > Bacilli > Bacillus)
The steps and any description are KEGG's general ones. This genome's genes are matched to them by orthology.
Class: Metabolism > Biosynthesis of other secondary metabolites

[Reactions]
- L-4-Hydroxyphenylglycine + L-Arginine + L-Serine => Nocardicin G. 5 ATP + 3 L-4-Hydroxyphenylglycine + L-Arginine + L-Serine + H2O <=> 5 AMP + 5 Diphosphate + Nocardicin G + L-4-Hydroxyphenylglycyl-L-arginine (R10880). Catalysed by MbtH protein: BALH_2112.
- L-Aspartate => 4-Phospho-L-aspartate. ATP + L-Aspartate <=> ADP + 4-Phospho-L-aspartate (R00480, EC 2.7.2.4). Catalysed by aspartate kinase: BALH_1589, BALH_3428.
- Sulfate => Adenylyl sulfate. ATP + Sulfate <=> Diphosphate + Adenylyl sulfate (R00529, EC 2.7.7.4). Catalysed by sulfate adenylyltransferase: BALH_1277.
- Pyruvate + L-Aspartate 4-semialdehyde => (2S,4S)-4-Hydroxy-2,3,4,5-tetrahydrodipicolinate. L-Aspartate 4-semialdehyde + Pyruvate <=> (2S,4S)-4-Hydroxy-2,3,4,5-tetrahydrodipicolinate + H2O (R10147, EC 4.3.3.7). Catalysed by 4-hydroxy-tetrahydrodipicolinate synthase: BALH_2541, BALH_3427.
- (2S,4S)-4-Hydroxy-2,3,4,5-tetrahydrodipicolinate => 2,3,4,5-Tetrahydrodipicolinate. 2,3,4,5-Tetrahydrodipicolinate + NAD+ + H2O <=> (2S,4S)-4-Hydroxy-2,3,4,5-tetrahydrodipicolinate + NADH + H+ (R04198, EC 1.17.1.8). Catalysed by 4-hydroxy-tetrahydrodipicolinate reductase: BALH_1386.
- (2S,4S)-4-Hydroxy-2,3,4,5-tetrahydrodipicolinate => 2,3,4,5-Tetrahydrodipicolinate. 2,3,4,5-Tetrahydrodipicolinate + NADP+ + H2O <=> (2S,4S)-4-Hydroxy-2,3,4,5-tetrahydrodipicolinate + NADPH + H+ (R04199, EC 1.17.1.8). Catalysed by 4-hydroxy-tetrahydrodipicolinate reductase: BALH_1386.

[Other genes on the map]
- BALH_2166: aspartate semialdehyde dehydrogenase [K00133; EC 1.2.1.11]
- BALH_3429: aspartate semialdehyde dehydrogenase [K00133; EC 1.2.1.11]
